model_Tgondii (BioSystemsUM/merlinv4_paper): Drug metabolism - cytochrome P450
Organism: Toxoplasma gondii ME49
22 reactions and 5 genes.

1. Aldoifosfamide <=> Isophosphoramide mustard + Acrolein
   Aldoifosfamide <=> Acrolein + Isophosphoramide mustard  (inside)

2. Aldophosphamide <=> Phosphoramide mustard + Acrolein
   Aldophosphamide <=> Acrolein + Phosphoramide mustard  (inside)

3. 2-Phenyl-1,3-propanediol monocarbamate + NAD+ <=> 3-Carbamoyl-2-phenylpropionaldehyde + NADH + H+, EC 1.1.1.1
   NAD+ + 2-Phenyl-1,3-propanediol monocarbamate <=> H+ + 3-Carbamoyl-2-phenylpropionaldehyde + NADH  (inside)
   Genes: TGME49_311780

4. N-Desmethyltamoxifen + NADPH + Oxygen + H+ <=> Endoxifen + NADP+ + H2O, EC 1.14.14.1
   Oxygen + H+ + NADPH + N-Desmethyltamoxifen <=> H2O + NADP+ + Endoxifen  (inside)
   Genes: TGME49_315770

5. Citalopram <=> Demethylcitalopram, EC 1.14.14.1
   Citalopram <=> Demethylcitalopram  (inside)
   Genes: TGME49_315770

6. Demethylcitalopram <=> Didemethylcitalopram, EC 1.14.14.1
   Demethylcitalopram <=> Didemethylcitalopram  (inside)
   Genes: TGME49_315770

7. Didemethylcitalopram + H2O + Oxygen <=> Citalopram aldehyde + Ammonia + Hydrogen peroxide, EC 1.4.3.4
   H2O + Oxygen + Didemethylcitalopram <=> Ammonia + Hydrogen peroxide + Citalopram aldehyde  (inside)
   Genes: LSD1 [TGME49_242415]

8. Citalopram + Oxygen + H2O <=> Citalopram aldehyde + Dimethylamine + Hydrogen peroxide, EC 1.4.3.4
   Citalopram + H2O + Oxygen <=> Dimethylamine + Hydrogen peroxide + Citalopram aldehyde  (inside)
   Genes: LSD1 [TGME49_242415]

9. Demethylcitalopram + Oxygen + H2O <=> Citalopram aldehyde + Methylamine + Hydrogen peroxide, EC 1.4.3.4
   H2O + Oxygen + Demethylcitalopram <=> Methylamine + Hydrogen peroxide + Citalopram aldehyde  (inside)
   Genes: LSD1 [TGME49_242415]

10. Carbamazepine + NADPH + H+ + Oxygen <=> Carbamazepine-10,11-epoxide + NADP+ + H2O, EC 1.14.14.1
   Oxygen + H+ + Carbamazepine + NADPH <=> H2O + Carbamazepine-10,11-epoxide + NADP+  (inside)
   Genes: TGME49_315770

11. Ifosfamide <=> 2-Dechloroethylifosfamide + Chloroacetaldehyde, EC 1.14.14.1
   Ifosfamide <=> 2-Dechloroethylifosfamide + Chloroacetaldehyde  (inside)
   Genes: TGME49_315770

12. Ifosfamide <=> Dechloroethylcyclophosphamide + Chloroacetaldehyde, EC 1.14.14.1
   Ifosfamide <=> Dechloroethylcyclophosphamide + Chloroacetaldehyde  (inside)
   Genes: TGME49_315770

13. Citalopram <=> Citalopram N-oxide, EC 1.14.14.1
   Citalopram <=> Citalopram N-oxide  (inside)
   Genes: TGME49_315770

14. Tamoxifen + Oxygen + NADPH + H+ <=> Tamoxifen N-oxide + NADP+ + H2O, EC 1.14.13.8
   Tamoxifen + Oxygen + H+ + NADPH <=> H2O + NADP+ + Tamoxifen N-oxide  (inside)
   Genes: TGME49_232540

15. Aldophosphamide + Glutathione <=> 4-Glutathionyl cyclophosphamide + H2O, EC 2.5.1.18
   Aldophosphamide + Glutathione <=> H2O + 4-Glutathionyl cyclophosphamide  (inside)
   Genes: TGME49_240560

16. 4-Hydroxy-5-phenyltetrahydro-1,3-oxazin-2-one + NAD+ <=> 5-Phenyl-1,3-oxazinane-2,4-dione + NADH + H+, EC 1.1.1.1
   4-Hydroxy-5-phenyltetrahydro-1,3-oxazin-2-one + NAD+ <=> H+ + 5-Phenyl-1,3-oxazinane-2,4-dione + NADH  (inside)
   Genes: TGME49_311780

17. Tamoxifen + NADPH + Oxygen + H+ <=> Hydroxytamoxifen + NADP+ + H2O, EC 1.14.14.1
   Tamoxifen + Oxygen + H+ + NADPH <=> H2O + NADP+ + Hydroxytamoxifen  (inside)
   Genes: TGME49_315770

18. Aldophosphamide + NADH + H+ <=> Alcophosphamide + NAD+, EC 1.1.1.1
   H+ + NADH + Aldophosphamide <=> NAD+ + Alcophosphamide  (inside)
   Genes: TGME49_311780

19. Lidocaine <=> Monoethylglycinexylidide, EC 1.14.14.1
   Lidocaine <=> Monoethylglycinexylidide  (inside)
   Genes: TGME49_315770

20. Lidocaine + NADPH + Oxygen + H+ <=> 3-Hydroxylidocaine + NADP+ + H2O, EC 1.14.14.1
   Oxygen + H+ + Lidocaine + NADPH <=> H2O + 3-Hydroxylidocaine + NADP+  (inside)
   Genes: TGME49_315770

21. Morphine + [Oxidized NADPH---hemoprotein reductase] + Formaldehyde + H2O <=> Codeine + [Reduced NADPH---hemoprotein reductase] + Oxygen, EC 1.14.14.1
   H2O + [Oxidized NADPH---hemoprotein reductase] + Formaldehyde + Morphine <=> Oxygen + Codeine + [Reduced NADPH---hemoprotein reductase]  (inside)
   Genes: TGME49_315770

22. Morphine + [Reduced NADPH---hemoprotein reductase] + Oxygen <=> Normorphine + Formaldehyde + [Oxidized NADPH---hemoprotein reductase] + H2O, EC 1.14.14.1
   Oxygen + Morphine + [Reduced NADPH---hemoprotein reductase] <=> H2O + [Oxidized NADPH---hemoprotein reductase] + Formaldehyde + Normorphine  (inside)
   Genes: TGME49_315770

Genes: TGME49_315770, TGME49_311780, LSD1, TGME49_232540, TGME49_240560